BiGGr 562_33717: Tyrosine, Tryptophan, and Phenylalanine Metabolism
Organism: Escherichia coli (genome 562.33717)
24 reactions and 24 genes.
The model file names no subsystems; reactions are grouped by the subsystem or pathway that their identifiers have in BiGG, VMH, KEGG or MetaCyc, so a group may be only a fragment of its pathway.

1. 3-deoxy-D-arabino-heptulosonate 7-phosphate synthetase (DDPA), EC 2.5.1.54
   D-erythrose 4-phosphate(2-) + H2O + phosphonatoenolpyruvate -> 7-phospho-2-dehydro-3-deoxy-D-arabino-heptonate + phosphate  (cytosol)
   Genes: GPCPAJDF_01140 or GPCPAJDF_02993 or GPCPAJDF_02037
   Rhea 14717

2. 3-dehydroquinate synthase (DHQS), EC 4.2.3.4
   7-phospho-2-dehydro-3-deoxy-D-arabino-heptonate -> 3-dehydroquinate + phosphate  (cytosol)
   Genes: GPCPAJDF_00362
   Rhea 21968

3. 3-dehydroquinate dehydratase, irreversible (DHQTi), EC 4.2.1.10
   3-dehydroquinate -> 3-dehydroshikimate + H2O  (cytosol)
   Genes: GPCPAJDF_02049
   Rhea 21096

4. shikimate dehydrogenase (SHK3Dr), EC 1.1.1.25, 1.1.1.282
   3-dehydroshikimate + hydron + NADPH(4-) <-> NADP(3-) + shikimate  (cytosol)
   Genes: GPCPAJDF_00470 or GPCPAJDF_02050
   Rhea 17737

5. Quinate dehydrogenase (NADP) (QUINDHyi)
   NADP(3-) + (-)-quinic acid -> 3-dehydroquinate + 2 hydron + NADPH(4-)  (cytosol)
   Genes: GPCPAJDF_02050
   Rhea 18425

6. indole-3-glycerol-phosphate synthase (IGPS), EC 4.1.1.48
   1-(2-carboxylatophenylamino)-1-deoxy-D-ribulose 5-phosphate(3-) + hydron -> (1S,2R)-1-C-(indol-3-yl)glycerol 3-phosphate(2-) + CO2 + H2O  (cytosol)
   Genes: GPCPAJDF_02485
   Rhea 23476

7. tryptophan synthase (indoleglycerol phosphate) (TRPS3), EC 4.1.2.8, 4.2.1.20
   (1S,2R)-1-C-(indol-3-yl)glycerol 3-phosphate(2-) -> glyceraldehyde 3-phosphate(2-) + 3H-indole  (cytosol)
   Genes: GPCPAJDF_02487 and GPCPAJDF_02486

8. Tryptophanase (L-tryptophan) (TRPAS2), EC 4.1.99.1
   H2O + L-tryptophan zwitterion <-> 3H-indole + ammonium + pyruvate  (cytosol)
   Genes: GPCPAJDF_00034

9. tryptophan synthase (indole) (TRPS2), EC 4.2.1.122, 4.2.1.20
   3H-indole + L-serine -> H2O + L-tryptophan zwitterion  (cytosol)
   Genes: GPCPAJDF_02487 and GPCPAJDF_02486

10. tryptophan synthase (indoleglycerol phosphate) (TRPS1), EC 4.2.1.20
   (1S,2R)-1-C-(indol-3-yl)glycerol 3-phosphate(2-) + L-serine -> glyceraldehyde 3-phosphate(2-) + H2O + L-tryptophan zwitterion  (cytosol)
   Genes: GPCPAJDF_02487 and GPCPAJDF_02486

11. prephenate dehydratase (PPNDH), EC 4.2.1.51, 4.2.1.91
   hydron + prephenate(2-) -> CO2 + H2O + keto-phenylpyruvate  (cytosol)
   Genes: GPCPAJDF_01142

12. phenylalanine transaminase (PHETA1), EC 2.6.1.1, 2.6.1.5, 2.6.1.57
   2-oxoglutarate(2-) + L-phenylalanine zwitterion <-> L-glutamate(1-) + keto-phenylpyruvate  (cytosol)
   Genes: GPCPAJDF_04074 or GPCPAJDF_02819 or GPCPAJDF_04361
   Rhea 25152

13. tyrosine transaminase (TYRTA), EC 2.6.1.1, 2.6.1.5, 2.6.1.57
   2-oxoglutarate(2-) + L-tyrosine <-> 3-(4-hydroxyphenyl)pyruvate + L-glutamate(1-)  (cytosol)
   Genes: GPCPAJDF_04074 or GPCPAJDF_02819 or GPCPAJDF_04361
   Rhea 15093

14. shikimate kinase (SHKK), EC 2.7.1.71
   ATP(4-) + shikimate -> ADP(3-) + hydron + 3-phosphonatoshikimate(3-)  (cytosol)
   Genes: GPCPAJDF_00361 or GPCPAJDF_03358
   Rhea 13121

15. 3-phosphoshikimate 1-carboxyvinyltransferase (PSCVT), EC 2.5.1.19
   phosphonatoenolpyruvate + 3-phosphonatoshikimate(3-) <-> 5-O-(1-carboxylatovinyl)-3-phosphonatoshikimate + phosphate  (cytosol)
   Genes: GPCPAJDF_02839
   Rhea 21256

16. chorismate synthase (CHORS), EC 4.2.3.5
   5-O-(1-carboxylatovinyl)-3-phosphonatoshikimate -> chorismate(2-) + phosphate  (cytosol)
   Genes: GPCPAJDF_01409
   Rhea 21020

17. anthranilate synthase (ANS), EC 4.1.3.27
   chorismate(2-) + L-glutamine -> anthranilate + L-glutamate(1-) + hydron + pyruvate  (cytosol)
   Genes: GPCPAJDF_02484 and GPCPAJDF_02483
   Rhea 21732

18. anthranilate phosphoribosyltransferase (ANPRT), EC 2.4.2.18
   anthranilate + 5-O-phosphonato-alpha-D-ribofuranosyl diphosphate(5-) -> diphosphate(3-) + N-(5-phosphonato-beta-D-ribosyl)anthranilate  (cytosol)
   Genes: GPCPAJDF_02484
   Rhea 11768

19. phosphoribosylanthranilate isomerase (irreversible) (PRAIi), EC 5.3.1.24
   N-(5-phosphonato-beta-D-ribosyl)anthranilate -> 1-(2-carboxylatophenylamino)-1-deoxy-D-ribulose 5-phosphate(3-)  (cytosol)
   Genes: GPCPAJDF_02485
   Rhea 21540

20. acetyl-CoA:anthranilate acetyltransferase (ACANTHAT)
   acetyl-CoA(4-) + anthranilate -> N-acetylanthranilate + coenzyme A(4-)  (cytosol)
   Genes: GPCPAJDF_02282
   Rhea 28550

21. chorismate mutase (CHORM), EC 5.4.99.5
   chorismate(2-) -> prephenate(2-)  (cytosol)
   Genes: GPCPAJDF_01142 or GPCPAJDF_01141

22. prephenate dehydrogenase (PPND), EC 1.3.1.12
   NAD(1-) + prephenate(2-) -> 3-(4-hydroxyphenyl)pyruvate + CO2 + NADH(2-)  (cytosol)
   Genes: GPCPAJDF_01141

23. phospho-L-tyrosine phosphatase (periplasmic) (TYRPpp)
   H2O + O(4)-phosphonatotyrosine(2-) -> phosphate + L-tyrosine  (periplasm)
   Genes: GPCPAJDF_04072

24. Quinate dehydrogenase (QUINDH), EC 1.1.1.24, 1.1.1.282
   NAD(1-) + (-)-quinic acid -> 3-dehydroquinate + 2 hydron + NADH(2-)  (cytosol)
   Genes: GPCPAJDF_02050
   Rhea 22364

Genes: GPCPAJDF_00470, GPCPAJDF_02050, GPCPAJDF_00034, GPCPAJDF_02487, GPCPAJDF_02486, GPCPAJDF_02839, GPCPAJDF_02484, GPCPAJDF_02483, GPCPAJDF_01142, GPCPAJDF_01141, GPCPAJDF_01409, GPCPAJDF_02485, GPCPAJDF_02049, GPCPAJDF_01140, GPCPAJDF_02993, GPCPAJDF_02037, GPCPAJDF_04074, GPCPAJDF_02819, GPCPAJDF_04361, GPCPAJDF_02282, GPCPAJDF_04072, GPCPAJDF_00361, GPCPAJDF_03358, GPCPAJDF_00362